One subsystem of Path2Models BMID000000141734, a genome-scale metabolic model of Odoribacter splanchnicus (strain ATCC 29572 / DSM 20712 / JCM 15291 / NCTC 10825 / 1651/6): 69 reactions and 62 genes.
The model assigns no subsystems; reactions are grouped by the KEGG pathway of their KEGG reaction, so a group may be only a fragment of its pathway. Arrows are two-way because the pipeline did not curate directions.

1. ATP:UMP phosphotransferase, EC 2.7.4.14, 2.7.4.22, 2.7.4.25, 2.7.4.4
   UDP + ADP <-> ATP + UMP(2-)  (intracellular)
   Genes: Odosp_2704 or MetaCyc_GI68_2754_MONOMER

2. UMP:diphosphate phospho-alpha-D-ribosyltransferase, EC 2.4.2.9
   uracil + 5-phosphoribosyl diphosphate <-> diphosphate(3-) + UMP(2-)  (intracellular)
   Genes: Odosp_0466 or MetaCyc_GI68_469_MONOMER

3. Orotidine-5'-phosphate:diphosphate phospho-alpha-D-ribosyl-transferase, EC 2.4.2.10
   orotate + 5-phosphoribosyl diphosphate <-> diphosphate(3-) + orotidine 5'-phosphate(3-)  (intracellular)
   Genes: Odosp_2076 or MetaCyc_GI68_2110_MONOMER

4. orotidine-5'-phosphate carboxy-lyase (UMP-forming), EC 4.1.1.23
   H(+) + orotidine 5'-phosphate(3-) <-> CO(2) + UMP(2-)  (intracellular)
   Genes: Odosp_3138 or MetaCyc_GI68_3195_MONOMER

5. ATP:uridine 5'-phosphotransferase, EC 2.7.1.48
   H(+) + ADP + UMP(2-) <-> uridine + ATP  (intracellular)
   Genes: Odosp_0439 or Odosp_1392 or MetaCyc_GI68_442_MONOMER

6. UTP:uridine 5'-phosphotransferase, EC 2.7.1.48
   2 H(+) + UDP + UMP(2-) <-> UTP (3-) + uridine  (intracellular)
   Genes: Odosp_0439 or Odosp_1392

7. GTP:uridine 5'-phosphotransferase, EC 2.7.1.48
   H(+) + uridine + GTP <-> H(+) + GDP(2-) + UMP(2-)  (intracellular)
   Genes: Odosp_0439 or Odosp_1392 or MetaCyc_GI68_442_MONOMER

8. GTP:cytidine 5'-phosphotransferase, EC 2.7.1.-, 2.7.1.48
   H(+) + cytidine + GTP <-> H(+) + GDP(2-) + CMP  (intracellular)
   Genes: Odosp_0439 or Odosp_1392

9. ITP:uridine 5'-phosphotransferase, EC 2.7.1.48
   2 H(+) + UMP(2-) + IDP <-> uridine + ITP(3-)  (intracellular)
   Genes: Odosp_0439 or Odosp_1392

10. ITP:cytidine 5'-phosphotransferase, EC 2.7.1.48
   2 H(+) + CMP + IDP <-> cytidine + ITP(3-)  (intracellular)
   Genes: Odosp_0439 or Odosp_1392

11. ATP:cytidine 5'-phosphotransferase, EC 2.7.1.-, 2.7.1.48, 2.7.1.76
   H(+) + CMP + ADP <-> ATP + cytidine  (intracellular)
   Genes: Odosp_0439 or Odosp_1392

12. UTP:cytidine 5'-phosphotransferase, EC 2.7.1.48
   2 H(+) + UDP + CMP <-> UTP (3-) + cytidine  (intracellular)
   Genes: Odosp_0439 or Odosp_1392

13. dATP:cytidine 5'-phosphotransferase, EC 2.7.1.48
   H(+) + CMP + dADP <-> dATP + cytidine  (intracellular)
   Genes: Odosp_0439 or Odosp_1392

14. dGTP:cytidine 5'-phosphotransferase, EC 2.7.1.48
   2 H(+) + CMP + dGDP <-> cytidine + dGTP(3-)  (intracellular)
   Genes: Odosp_0439 or Odosp_1392

15. dTTP:cytidine 5'-phosphotransferase, EC 2.7.1.48
   2 H(+) + dTDP + CMP <-> cytidine + dTTP(3-)  (intracellular)
   Genes: Odosp_0439 or Odosp_1392

16. dCTP:cytidine 5'-phosphotransferase, EC 2.7.1.48
   2 H(+) + CMP + dCDP <-> cytidine + dCTP(3-)  (intracellular)
   Genes: Odosp_0439 or Odosp_1392

17. dUTP:cytidine 5'-phosphotransferase, EC 2.7.1.48
   2 H(+) + CMP + dUDP <-> cytidine + dUTP(3-)  (intracellular)
   Genes: Odosp_0439 or Odosp_1392

18. Cytidine-5'-monophosphate phosphohydrolase, EC 3.1.3.1, 3.1.3.2, 3.1.3.5
   H2O + CMP <-> cytidine + phosphate  (intracellular)
   Genes: Odosp_1235

19. Cytidine aminohydrolase, EC 3.5.4.5
   H(+) + H2O + cytidine <-> NH4(+) + uridine  (intracellular)
   Genes: Odosp_1769

20. CTP aminohydrolase, EC 3.5.4.13
   H(+) + H2O + CTP(3-) <-> UTP (3-) + NH4(+)  (intracellular)
   Genes: Odosp_1430

21. UTP:ammonia ligase (ADP-forming), EC 6.3.4.2
   2 H(+) + CTP(3-) + ADP + phosphate <-> UTP (3-) + NH4(+) + ATP  (intracellular)
   Genes: Odosp_3476

22. dCTP aminohydrolase, EC 3.5.4.13, 3.5.4.14
   H(+) + H2O + dCTP(3-) <-> NH4(+) + dUTP(3-)  (intracellular)
   Genes: Odosp_1430 or MetaCyc_GI68_1446_MONOMER

23. dUTP:uridine 5'-phosphotransferase, EC 2.7.1.48
   2 H(+) + dUDP + UMP(2-) <-> uridine + dUTP(3-)  (intracellular)
   Genes: Odosp_0439 or Odosp_1392

24. 2'-Deoxyuridine 5'-triphosphate:oxydized-thioredoxin 2'-oxidoreductase, EC 1.17.4.2
   thioredoxin disulfide + H2O + dUTP(3-) <-> UTP (3-) + thioredoxin  (intracellular)
   Genes: Odosp_2541

25. 2'-Deoxyuridine 5'-diphosphate:oxidized-thioredoxin 2'-oxidoreductase, EC 1.17.4.1
   thioredoxin + UDP <-> thioredoxin disulfide + H2O + dUDP  (intracellular)
   Genes: Odosp_2391 or MetaCyc_GI68_2439_MONOMER

26. ATP:dUDP phosphotransferase, EC 2.7.4.6
   H(+) + ATP + dUDP <-> dUTP(3-) + ADP  (intracellular)

27. dUTP nucleotidohydrolase, EC 3.6.1.19, 3.6.1.23
   H2O + dUTP(3-) <-> H(+) + diphosphate(3-) + dUMP  (intracellular)
   Genes: Odosp_2739 or Odosp_0242 or Odosp_2520 or MetaCyc_GI68_2789_MONOMER

28. ATP:deoxyuridine 5'-phosphotransferase, EC 2.7.1.21, 2.7.1.76
   H(+) + dUMP + ADP <-> ATP + 2'-deoxyuridine  (intracellular)
   Genes: Odosp_0297 or MetaCyc_GI68_299_MONOMER

29. Deoxycytidine aminohydrolase, EC 3.5.4.14, 3.5.4.5
   H(+) + H2O + 2'-deoxycytidine <-> NH4(+) + 2'-deoxyuridine  (intracellular)
   Genes: Odosp_1769

30. deoxyuridine:orthophosphate 2-deoxy-D-ribosyltransferase, EC 2.4.2.1, 2.4.2.2, 2.4.2.23, 2.4.2.4
   2'-deoxyuridine + phosphate <-> uracil + 2-deoxy-alpha-D-ribose 1-phosphate(2-)  (intracellular)
   Genes: Odosp_3101

31. thymidine:phosphate deoxy-alpha-D-ribosyltransferase, EC 2.4.2.2, 2.4.2.4
   thymidine + phosphate <-> thymine + 2-deoxy-alpha-D-ribose 1-phosphate(2-)  (intracellular)

32. Uridine:phosphate alpha-D-ribosyltransferase, EC 2.4.2.2, 2.4.2.3
   uridine + phosphate <-> uracil + alpha-D-ribose 1-phosphate(2-)  (intracellular)
   Genes: Odosp_2012

33. Cytosine aminohydrolase, EC 3.5.4.1
   H(+) + H2O + cytosine <-> NH4(+) + uracil  (intracellular)

34. 5,10-Methylenetetrahydrofolate:dUMP C-methyltransferase, EC 2.1.1.45
   (6R)-5,10-methylenetetrahydrofolate + dUMP <-> dTMP + dihydrofolate(2-)  (intracellular)
   Genes: Odosp_3539 or MetaCyc_GI68_3614_MONOMER

35. Thymidylate 5'-phosphohydrolase, EC 3.1.3.35, 3.1.3.5
   H2O + dTMP <-> thymidine + phosphate  (intracellular)
   Genes: Odosp_1235

36. ATP:thymidine 5'-phosphotransferase, EC 2.7.1.21
   H(+) + dTMP + ADP <-> ATP + thymidine  (intracellular)
   Genes: Odosp_0297 or MetaCyc_GI68_299_MONOMER

37. ATP:dTMP phosphotransferase, EC 2.7.4.12, 2.7.4.9
   dTDP + ADP <-> dTMP + ATP  (intracellular)

38. UTP:RNA uridylyltransferase, EC 2.7.7.48, 2.7.7.52, 2.7.7.6
   diphosphate(3-) + A 3'-phosphopolynucleotide <-> UTP (3-) + A 3'-phosphopolynucleotide  (intracellular)
   Genes: Odosp_1963 or Odosp_1964 or Odosp_2307

39. polyribonucleotide:phosphate uridylyltransferase, EC 2.7.7.8
   UDP + A 3'-phosphopolynucleotide <-> A 3'-phosphopolynucleotide + phosphate  (intracellular)
   Genes: Odosp_0263

40. CTP:RNA cytidylyltransferase (DNA-directed), EC 2.7.7.48, 2.7.7.6
   A 3'-phosphopolynucleotide + CTP(3-) <-> diphosphate(3-) + A 3'-phosphopolynucleotide  (intracellular)
   Genes: Odosp_1963 or Odosp_1964 or Odosp_2307

41. polyribonucleotide:phosphate cytidylyltransferase, EC 2.7.7.8
   CDP + A 3'-phosphopolynucleotide <-> A 3'-phosphopolynucleotide + phosphate  (intracellular)
   Genes: Odosp_0263

42. Deoxycytidine triphosphate:DNA deoxynucleotidyltransferase (DNA-directed), EC 2.7.7.7
   diphosphate(3-) + DNA <-> dCTP(3-) + DNA  (intracellular)
   Genes: Odosp_0655 or Odosp_0764 or Odosp_1043 or Odosp_1044 or Odosp_1131 or Odosp_1543 or Odosp_2494 or Odosp_2723 or Odosp_2858 or Odosp_2971

43. dCTP:uridine 5'-phosphotransferase, EC 2.7.1.48
   2 H(+) + dCDP + UMP(2-) <-> uridine + dCTP(3-)  (intracellular)
   Genes: Odosp_0439 or Odosp_1392

44. 2'-Deoxyuridine 5'-triphosphate:oxydized-thioredoxin 2'-oxidoreductase, EC 1.17.4.2
   thioredoxin + CTP(3-) <-> thioredoxin disulfide + H2O + dCTP(3-)  (intracellular)
   Genes: Odosp_2541

45. ATP:dCDP phosphotransferase, EC 2.7.4.6
   H(+) + ATP + dCDP <-> dCTP(3-) + ADP  (intracellular)

46. NADPH:oxidized-thioredoxin oxidoreductase, EC 1.6.4.5, 1.8.1.9
   H(+) + thioredoxin disulfide + NADPH <-> thioredoxin + NADP(+)  (intracellular)
   Genes: Odosp_0393 or MetaCyc_GI68_396_MONOMER

47. 2'-Deoxycytidine diphosphate:oxidized-thioredoxin 2'-oxidoreductase, EC 1.17.4.1
   thioredoxin + CDP <-> thioredoxin disulfide + H2O + dCDP  (intracellular)
   Genes: Odosp_2391

48. dATP:uridine 5'-phosphotransferase, EC 2.7.1.48
   H(+) + dADP + UMP(2-) <-> dATP + uridine  (intracellular)
   Genes: Odosp_0439 or Odosp_1392

49. dGTP:uridine 5'-phosphotransferase, EC 2.7.1.48
   2 H(+) + dGDP + UMP(2-) <-> uridine + dGTP(3-)  (intracellular)
   Genes: Odosp_0439 or Odosp_1392

50. dTTP:uridine 5'-phosphotransferase, EC 2.7.1.48
   2 H(+) + dTDP + UMP(2-) <-> uridine + dTTP(3-)  (intracellular)
   Genes: Odosp_0439 or Odosp_1392

51. deoxythymidine triphosphate:DNA deoxynucleotidyltransferase (DNA-directed), EC 2.7.7.7
   diphosphate(3-) + DNA <-> dTTP(3-) + DNA  (intracellular)
   Genes: Odosp_0655 or Odosp_0764 or Odosp_1043 or Odosp_1044 or Odosp_1131 or Odosp_1543 or Odosp_2494 or Odosp_2723 or Odosp_2858 or Odosp_2971

52. ATP:dTDP phosphotransferase, EC 2.7.4.6
   H(+) + dTDP + ATP <-> dTTP(3-) + ADP  (intracellular)

53. Uridine 5'-monophosphate phosphohydrolase, EC 3.1.3.1, 3.1.3.2, 3.1.3.25, 3.1.3.31, 3.1.3.5, 3.1.4.16
   H2O + UMP(2-) <-> uridine + phosphate  (intracellular)
   Genes: Odosp_1235

54. Uridine triphosphate pyrophosphohydrolase, EC 3.1.3.31, 3.1.4.1, 3.6.1.19, 3.6.1.23, 3.6.1.8, 3.6.1.9
   H(+) + diphosphate(3-) + UMP(2-) <-> UTP (3-) + H2O  (intracellular)
   Genes: Odosp_0242 or Odosp_2520

55. UTP:L-glutamine amido-ligase (ADP-forming), EC 6.3.4.2
   2 H(+) + CTP(3-) + ADP + L-glutamate + phosphate <-> UTP (3-) + H2O + ATP + L-glutamine zwitterion  (intracellular)
   Genes: Odosp_3476 or MetaCyc_GI68_3548_MONOMER

56. hydrogen-carbonate:L-glutamine amido-ligase (ADP-forming, carbamate-phosphorylating), EC 6.3.5.5
   H2O + 2 ATP + L-glutamine zwitterion + bicarbonate <-> 2 H(+) + carbamoyl phosphate(2-) + 2 ADP + L-glutamate + phosphate  (intracellular)
   Genes: Odosp_0124 or Odosp_0945 or Odosp_2744 or Odosp_2745 or MetaCyc_GI68_3052_MONOMER or MetaCyc_GI68_2794_MONOMER

57. carbamoyl-phosphate:L-aspartate carbamoyltransferase, EC 2.1.3.2
   H(+) + N-carbamoyl-L-aspartate(2-) + phosphate <-> carbamoyl phosphate(2-) + L-aspartate(1-)  (intracellular)
   Genes: Odosp_3230 or Odosp_3231 or MetaCyc_GI68_3290_MONOMER or MetaCyc_GI68_3289_MONOMER

58. ATP:UDP phosphotransferase, EC 2.7.4.6
   H(+) + UDP + ATP <-> UTP (3-) + ADP  (intracellular)

59. UTP phosphohydrolase, EC 3.1.3.31, 3.1.3.8, 3.6.1.15, 3.6.1.28, 3.6.1.3, 3.6.1.39, 3.6.1.5, 3.6.1.6, 3.6.1.9, 3.6.3.44, 3.6.4.1, 3.6.4.12, 3.6.4.13, 3.6.4.2, 3.6.4.8, 3.6.4.9
   H(+) + H(+) + UDP + phosphate <-> UTP (3-) + H2O  (intracellular)

60. (S)-dihydroorotate:fumarate oxidoreductase, EC 1.3.98.1
   orotate + succinate(2-) <-> (S)-dihydroorotate + fumarate(2-)  (intracellular)
   Genes: Odosp_0627 or Odosp_0720 or MetaCyc_GI68_725_MONOMER

61. (S)-dihydroorotate amidohydrolase, EC 3.5.2.3
   H2O + (S)-dihydroorotate <-> H(+) + N-carbamoyl-L-aspartate(2-)  (intracellular)
   Genes: Odosp_2178 or MetaCyc_GI68_2221_MONOMER

62. (S)-dihydroorotate:quinone oxidoreductase, EC 1.3.5.2
   orotate + a quinol <-> a quinone + (S)-dihydroorotate  (intracellular)
   Genes: Odosp_0627 or Odosp_0720

63. (S)-dihydroorotate:NAD+ oxidoreductase, EC 1.3.1.14, 1.3.3.2, 1.3.99.11
   H(+) + NADH(2-) + orotate <-> (S)-dihydroorotate + NAD(+)  (intracellular)
   Genes: Odosp_0627 or Odosp_0720

64. 2'-Deoxycytidine 5'-monophosphate phosphohydrolase, EC 3.1.3.-, 3.1.3.5
   H2O + dCMP(2-) <-> 2'-deoxycytidine + phosphate  (intracellular)
   Genes: Odosp_1235

65. 2',3'-Cyclic UMP 3'-nucleotidohydrolase, EC 3.1.4.16
   H2O + 2',3'-cyclic UMP <-> H(+) + 3'-UMP  (intracellular)
   Genes: Odosp_3296

66. 2',3'-Cyclic CMP 3'-nucleotidohydrolase, EC 3.1.4.16
   H2O + 2',3'-cyclic CMP <-> H(+) + 3'-CMP  (intracellular)
   Genes: Odosp_3296

67. ATP:CDP phosphotransferase, EC 2.7.4.3, 2.7.4.6
   H(+) + CDP + ATP <-> CTP(3-) + ADP  (intracellular)

68. CTP phosphohydrolase, EC 3.1.3.2, 3.1.3.8, 3.1.4.16, 3.1.4.37, 3.6.1.15, 3.6.1.28, 3.6.1.3, 3.6.1.5, 3.6.1.6, 3.6.1.9, 3.6.3.44, 3.6.4.1, 3.6.4.12, 3.6.4.13, 3.6.4.2, 3.6.4.8, 3.6.4.9
   H2O + CTP(3-) <-> H(+) + CDP + phosphate  (intracellular)

69. ATP:CMP phosphotransferase, EC 2.7.4.14, 2.7.4.25, 2.7.4.3
   CDP + ADP <-> ATP + CMP  (intracellular)

Subsystem: Pyrimidine metabolism